One subsystem of 1262944.0 (lanl/friendlyNets), a genome-scale metabolic model of Roseburia sp. CAG:303: 8 reactions and 8 genes.
The model file names no subsystems; reactions are grouped by the subsystem or pathway that their identifiers have in BiGG, VMH, KEGG or MetaCyc, so a group may be only a fragment of its pathway.

reaction | equation | compartment | EC | gene rule | PMID
ATP:4-amino-5-hydroxymethyl-2-methylpyrimidine 5-phosphotransferase | Toxopyrimidine + ATP => 4-Amino-5-phosphomethyl-2-methylpyrimidine + ADP + H+ | cytosol | 2.7.1.49 | CDE53451.1 or CDE55799.1 | -
ATP:4-amino-2-methyl-5-phosphomethylpyrimidine phosphotransferase | ATP + H+ + 4-Amino-5-phosphomethyl-2-methylpyrimidine => ADP + 4-Amino-2-methyl-5-diphosphomethylpyrimidine | cytosol | 2.7.4.7 | CDE53451.1 or CDE55799.1 | -
2-methyl-4-amino-5-hydroxymethylpyrimidine-diphosphate:4-methyl-5-(2-phosphoethyl)-thiazole 2-methyl-4-aminopyridine-5-methenyltransferase | 4-Methyl-5--2-phosphoethyl-thiazole + 4-Amino-2-methyl-5-diphosphomethylpyrimidine => Thiamine phosphate + PPi | cytosol | 2.5.1.3 | CDE54861.1 | -
thiamine-phosphate diphosphorylase | 2 H+ + 4-Amino-2-methyl-5-diphosphomethylpyrimidine + 2-(2-Carboxy-4-methylthiazol-5-yl)ethyl phosphate => CO2 + PPi + Thiamine phosphate | cytosol | 2.5.1.3 | CDE54861.1 | -
ATP:thiamine diphosphotransferase | Thiamin + ATP => TPP + AMP + H+ | cytosol | 2.7.6.2 | CDE53350.1 | -
1-Deoxy-D-xylulose-5-phosphate pyruvate-lyase (carboxylating) | Pyruvate + H+ + Glyceraldehyde3-phosphate => CO2 + 1-deoxy-D-xylulose5-phosphate | cytosol | 2.2.1.7 | CDE53059.1 or CDE53794.1 | -
ATP:4-methyl-5-(2-hydroxyethyl)-thiazole 2-phosphotransferase | 4-Methyl-5--2-hydroxyethyl-thiazole + ATP => ADP + H+ + 4-Methyl-5--2-phosphoethyl-thiazole | cytosol | 2.7.1.50 | CDE54862.1 | -
2-(2-carboxy-4-methylthiazol-5-yl)ethyl phosphate isomerase | (2R,5Z)-4-methyl-5-[2-(phosphonatooxy)ethylidene]-2,5-dihydro-1,3-thiazole-2-carboxylate => 2-(2-Carboxy-4-methylthiazol-5-yl)ethyl phosphate | cytosol | 5.3.99.10 | CDE53452.1 | -

Subsystem: Thiamine metabolism